KBase model GCF_000284295.1: Reactions with no subsystem (part 2 of 2)
Organism: Actinoplanes missouriensis 431
211 reactions and 329 genes.

reaction | equation | compartment | EC | gene rule | PMID
10-methyl-3-oxo-dodecanoyl-ACP:NADP+ oxidoreductase | NADPH + H+ + 10-methyl-3-oxo-dodecanoyl-ACP <=> NADP + 10-methyl-3-hydroxy-dodecanoyl-ACP | cytosol | 1.1.1.0 | AMIS_RS02140 and AMIS_RS28770 and AMIS_RS15915 and AMIS_RS27810 and AMIS_RS02655 and AMIS_RS09675 and AMIS_RS08395 and AMIS_RS20855 and AMIS_RS27710 and AMIS_RS15500 and AMIS_RS19990 and AMIS_RS30405 and AMIS_RS29125 and AMIS_RS13370 and AMIS_RS36320 and AMIS_RS36430 and AMIS_RS08280 and AMIS_RS17395 and AMIS_RS39210 and AMIS_RS27690 and AMIS_RS24805 and AMIS_RS18310 and AMIS_RS13440 and AMIS_RS35760 and AMIS_RS02680 and AMIS_RS15410 and AMIS_RS13475 and AMIS_RS12870 and AMIS_RS39435 and AMIS_RS16010 | -
10-methyl-3-hydroxy-dodecanoyl-ACP hydro-lyase | 10-methyl-3-hydroxy-dodecanoyl-ACP => H2O + 10-methyl-trans-dodec-2-enoyl-ACP | cytosol | 4.2.1.0 | - | -
10-methyl-trans-dodec-2-enoyl-ACP:NAD+ oxidoreductase (A-specific) | NADH + H+ + 10-methyl-trans-dodec-2-enoyl-ACP => NAD + 10-methyl-dodecanoyl-ACP | cytosol | 1.3.1.0 | AMIS_RS08400 | -
10-methyl-dodecanoyl-ACP:malonyl-[acyl-carrier-protein] C-acyltransferase (decarboxylating) | Malonyl-acyl-carrierprotein- + 10-methyl-dodecanoyl-ACP => CO2 + ACP + 12-methyl-3-oxo-tetra-decanoyl-ACP | cytosol | 2.3.1.0 | AMIS_RS21815 and AMIS_RS06585 and AMIS_RS13495 and AMIS_RS08710 and AMIS_RS06595 | -
12-methyl-3-oxo-tetra-decanoyl-ACP:NADP+ oxidoreductase | NADPH + H+ + 12-methyl-3-oxo-tetra-decanoyl-ACP <=> NADP + 12-methyl-3-hydroxy-tetra-decanoyl-ACP | cytosol | 1.1.1.0 | AMIS_RS02140 and AMIS_RS28770 and AMIS_RS27810 and AMIS_RS15915 and AMIS_RS02655 and AMIS_RS09675 and AMIS_RS08395 and AMIS_RS20855 and AMIS_RS27710 and AMIS_RS15500 and AMIS_RS19990 and AMIS_RS30405 and AMIS_RS29125 and AMIS_RS13370 and AMIS_RS36320 and AMIS_RS36430 and AMIS_RS39210 and AMIS_RS17395 and AMIS_RS08280 and AMIS_RS27690 and AMIS_RS24805 and AMIS_RS18310 and AMIS_RS13440 and AMIS_RS35760 and AMIS_RS15410 and AMIS_RS02680 and AMIS_RS13475 and AMIS_RS12870 and AMIS_RS39435 and AMIS_RS16010 | -
12-methyl-3-hydroxy-tetra-decanoyl-ACP hydro-lyase | 12-methyl-3-hydroxy-tetra-decanoyl-ACP => H2O + 12-methyl-trans-tetra-dec-2-enoyl-ACP | cytosol | 4.2.1.0 | - | -
12-methyl-trans-tetra-dec-2-enoyl-ACP:NAD+ oxidoreductase (A-specific) | NADH + H+ + 12-methyl-trans-tetra-dec-2-enoyl-ACP => NAD + 12-methyl-tetra-decanoyl-ACP | cytosol | 1.3.1.0 | AMIS_RS08400 | -
12-methyl-tetra-decanoyl-ACP:malonyl-[acyl-carrier-protein] C-acyltransferase (decarboxylating) | Malonyl-acyl-carrierprotein- + 12-methyl-tetra-decanoyl-ACP => CO2 + ACP + 14-methyl-3-oxo-hexa-decanoyl-ACP | cytosol | 2.3.1.0 | AMIS_RS21815 and AMIS_RS06585 and AMIS_RS13495 and AMIS_RS08710 and AMIS_RS06595 | -
14-methyl-3-oxo-hexa-decanoyl-ACP:NADP+ oxidoreductase | NADPH + H+ + 14-methyl-3-oxo-hexa-decanoyl-ACP <=> NADP + 14-methyl-3-hydroxy-hexa-decanoyl-ACP | cytosol | 1.1.1.0 | AMIS_RS02140 and AMIS_RS28770 and AMIS_RS27810 and AMIS_RS15915 and AMIS_RS02655 and AMIS_RS09675 and AMIS_RS08395 and AMIS_RS20855 and AMIS_RS27710 and AMIS_RS15500 and AMIS_RS19990 and AMIS_RS30405 and AMIS_RS29125 and AMIS_RS13370 and AMIS_RS36320 and AMIS_RS36430 and AMIS_RS39210 and AMIS_RS17395 and AMIS_RS08280 and AMIS_RS27690 and AMIS_RS24805 and AMIS_RS18310 and AMIS_RS13440 and AMIS_RS35760 and AMIS_RS15410 and AMIS_RS02680 and AMIS_RS13475 and AMIS_RS12870 and AMIS_RS39435 and AMIS_RS16010 | -
14-methyl-3-hydroxy-hexa-decanoyl-ACP hydro-lyase | 14-methyl-3-hydroxy-hexa-decanoyl-ACP => H2O + 14-methyl-trans-hexa-dec-2-enoyl-ACP | cytosol | 4.2.1.0 | - | -
14-methyl-trans-hexa-dec-2-enoyl-ACP:NAD+ oxidoreductase (A-specific) | NADH + H+ + 14-methyl-trans-hexa-dec-2-enoyl-ACP => NAD + 14-methyl-hexa-decanoyl-ACP | cytosol | 1.3.1.0 | AMIS_RS08400 | -
citrate hydroxymutase | Citrate <=> Isocitrate | cytosol | 4.2.1.3 | AMIS_RS08310 | -
DNA replication | => DNA replication | cytosol | - | AMIS_RS07745 and AMIS_RS05395 and AMIS_RS03615 and AMIS_RS00040 and AMIS_RS30555 and AMIS_RS39865 and AMIS_RS33595 and AMIS_RS00045 and AMIS_RS22660 and AMIS_RS29910 and AMIS_RS31760 and AMIS_RS34810 and AMIS_RS05440 and AMIS_RS06170 and AMIS_RS05855 and AMIS_RS01660 and AMIS_RS39955 and AMIS_RS31765 and AMIS_RS00010 and AMIS_RS01685 and AMIS_RS00005 and AMIS_RS38755 and AMIS_RS07565 and AMIS_RS33315 and AMIS_RS32635 and AMIS_RS35220 and AMIS_RS12205 and AMIS_RS00600 | -
rxn12008 | Isopentenyldiphosphate + all-trans-Heptaprenyl diphosphate => PPi + H+ + Farnesylfarnesylgeraniol | cytosol | 2.5.1.- | AMIS_RS00755 or (AMIS_RS01495 and AMIS_RS32830) | -
(E)-octaprenyl-diphosphate:isopentenyl-diphosphate octaprenyltranstransferase | Isopentenyldiphosphate + Farnesylfarnesylgeraniol => PPi + H+ + Solanesyl diphosphate | cytosol | 2.5.1.-, 2.5.1.84, 2.5.1.85 | AMIS_RS01495 and AMIS_RS32830 | -
aminopeptidase | H2O + gly-asp-L <=> Glycine + L-Aspartate | cytosol | 3.4.13.18 | (AMIS_RS03185 and AMIS_RS12960 and AMIS_RS34370 and AMIS_RS29425) or (AMIS_RS07015 and AMIS_RS37315) or (AMIS_RS05565 and AMIS_RS05800) | -
Gly-Phe aminopeptidase | H2O + Gly-Phe <=> Glycine + L-Phenylalanine | cytosol | 3.4.11.2 | (AMIS_RS03185 and AMIS_RS12960 and AMIS_RS34370 and AMIS_RS29425) or (AMIS_RS07015 and AMIS_RS37315) or (AMIS_RS05565 and AMIS_RS05800) | -
aminopeptidase | H2O + L-alanylglycine <=> Glycine + L-Alanine | cytosol | 3.4.13.18 | (AMIS_RS03185 and AMIS_RS12960 and AMIS_RS34370 and AMIS_RS29425) or (AMIS_RS07015 and AMIS_RS37315) or (AMIS_RS05565 and AMIS_RS05800) | -
Gly-Try aminopeptidase | H2O + Gly-Tyr <=> Glycine + L-Tyrosine | cytosol | 3.4.11.2 | (AMIS_RS03185 and AMIS_RS12960 and AMIS_RS34370 and AMIS_RS29425) or (AMIS_RS07015 and AMIS_RS37315) or (AMIS_RS05565 and AMIS_RS05800) | -
aminopeptidase | H2O + Gly-Gln <=> Glycine + L-Glutamine | cytosol | 3.4.13.18 | (AMIS_RS03185 and AMIS_RS12960 and AMIS_RS34370 and AMIS_RS29425) or (AMIS_RS07015 and AMIS_RS37315) or (AMIS_RS05565 and AMIS_RS05800) | -
Gly-Cys aminopeptidase | H2O + Gly-Cys <=> Glycine + L-Cysteine | cytosol | 3.4.11.2 | (AMIS_RS03185 and AMIS_RS12960 and AMIS_RS34370 and AMIS_RS29425) or (AMIS_RS07015 and AMIS_RS37315) or (AMIS_RS05565 and AMIS_RS05800) | -
methionyl aminopeptidase | H2O + gly-glu-L <=> L-Glutamate + Glycine | cytosol | - | (AMIS_RS03185 and AMIS_RS12960 and AMIS_RS34370 and AMIS_RS29425) or (AMIS_RS07015 and AMIS_RS37315) or (AMIS_RS05565 and AMIS_RS05800) | -
10-Formyltetrahydrofolate:L-glutamate ligase (ADP-forming) | ATP + L-Glutamate + 10-Formyltetrahydrofolate => ADP + Phosphate + H+ + 10-Formyl-THF-L-glutamate | cytosol | 6.3.2.12, 6.3.2.17 | AMIS_RS05700 | -
methionyl aminopeptidase | H2O + ala-L-glu-L <=> L-Glutamate + L-Alanine | cytosol | - | (AMIS_RS03185 and AMIS_RS12960 and AMIS_RS34370 and AMIS_RS29425) or (AMIS_RS07015 and AMIS_RS37315) or (AMIS_RS05565 and AMIS_RS05800) | -
4-Hydroxy-L-glutamate:2-oxoglutarate aminotransferase | 2-Oxoglutarate + 4-Hydroxy-L-glutamate <=> L-Glutamate + 4-Hydroxy-2-oxoglutarate | cytosol | 2.6.1.23 | AMIS_RS26975 and AMIS_RS22440 and AMIS_RS18495 and AMIS_RS26110 and AMIS_RS08440 and AMIS_RS07815 and AMIS_RS19105 and AMIS_RS16510 and AMIS_RS17680 and AMIS_RS16585 | -
gamma-glutamyltranspeptidase family protein | L-Glutamate + H+ + L-3-Cyanoalanine => H2O + CO2 + gamma-Glutamyl-3-aminopropiononitrile | cytosol | 2.3.2.2 | AMIS_RS02805 and AMIS_RS31550 | -
methionyl aminopeptidase | H2O + ala-L-Thr-L <=> L-Alanine + L-Threonine | cytosol | - | (AMIS_RS03185 and AMIS_RS12960 and AMIS_RS34370 and AMIS_RS29425) or (AMIS_RS07015 and AMIS_RS37315) or (AMIS_RS05565 and AMIS_RS05800) | -
aminopeptidase | H2O + Ala-Gln <=> L-Alanine + L-Glutamine | cytosol | 3.4.13.18 | (AMIS_RS03185 and AMIS_RS12960 and AMIS_RS34370 and AMIS_RS29425) or (AMIS_RS07015 and AMIS_RS37315) or (AMIS_RS05565 and AMIS_RS05800) | -
aminopeptidase | H2O + ala-L-asp-L <=> L-Alanine + L-Aspartate | cytosol | 3.4.13.18 | (AMIS_RS03185 and AMIS_RS12960 and AMIS_RS34370 and AMIS_RS29425) or (AMIS_RS07015 and AMIS_RS37315) or (AMIS_RS05565 and AMIS_RS05800) | -
aminopeptidase | H2O + Ala-His <=> L-Alanine + L-Histidine | cytosol | 3.4.13.18 | (AMIS_RS03185 and AMIS_RS12960 and AMIS_RS34370 and AMIS_RS29425) or (AMIS_RS07015 and AMIS_RS37315) or (AMIS_RS05565 and AMIS_RS05800) | -
methionyl aminopeptidase | H2O + H+ + met-L-ala-L <=> L-Alanine + L-Methionine | cytosol | - | (AMIS_RS03185 and AMIS_RS12960 and AMIS_RS34370 and AMIS_RS29425) or (AMIS_RS07015 and AMIS_RS37315) or (AMIS_RS05565 and AMIS_RS05800) | -
aminopeptidase | H2O + Gly-Met <=> Glycine + L-Methionine | cytosol | 3.4.13.18 | (AMIS_RS03185 and AMIS_RS12960 and AMIS_RS34370 and AMIS_RS29425) or (AMIS_RS07015 and AMIS_RS37315) or (AMIS_RS05565 and AMIS_RS05800) | -
Gly-Leu aminopeptidase | H2O + Gly-Leu <=> Glycine + L-Leucine | cytosol | 3.4.11.2 | (AMIS_RS03185 and AMIS_RS12960 and AMIS_RS34370 and AMIS_RS29425) or (AMIS_RS07015 and AMIS_RS37315) or (AMIS_RS05565 and AMIS_RS05800) | -
methionyl aminopeptidase | H2O + gly-asn-L <=> Glycine + L-Asparagine | cytosol | - | (AMIS_RS03185 and AMIS_RS12960 and AMIS_RS34370 and AMIS_RS29425) or (AMIS_RS07015 and AMIS_RS37315) or (AMIS_RS05565 and AMIS_RS05800) | -
NAD kinase (dTTP) | NAD + TTP <=> NADP + H+ + dTDP | cytosol | 2.7.1.23 | AMIS_RS30010 | -
methionyl aminopeptidase | H2O + gly-pro-L => Glycine + L-Proline | cytosol | - | (AMIS_RS03185 and AMIS_RS12960 and AMIS_RS34370 and AMIS_RS29425) or (AMIS_RS07015 and AMIS_RS37315) or (AMIS_RS05565 and AMIS_RS05800) | -
(S)-2-methylbutanoyl-CoA:oxygen 2,3-oxidoreductase | O2 + 2 2-Methylbutyryl-CoA => 2 H2O + 2 Tiglyl-CoA | cytosol | 1.3.99.2 | (AMIS_RS12270 and AMIS_RS23450 and AMIS_RS04095 and AMIS_RS11360) or (AMIS_RS18705 and AMIS_RS13375 and AMIS_RS09655 and AMIS_RS28405 and AMIS_RS16015 and AMIS_RS18315 and AMIS_RS36445 and AMIS_RS16140 and AMIS_RS28135 and AMIS_RS09650 and AMIS_RS28070 and AMIS_RS18305) | -
FACOAL150(anteiso) | ATP + CoA + fa4 => PPi + AMP + fa4coa | cytosol | 6.2.1.3 | AMIS_RS24405 and AMIS_RS26185 and AMIS_RS37430 and AMIS_RS27705 and AMIS_RS09750 and AMIS_RS02145 and AMIS_RS27795 and AMIS_RS08700 and AMIS_RS28285 and AMIS_RS20720 and AMIS_RS29865 and AMIS_RS29820 and AMIS_RS09740 and AMIS_RS36490 and AMIS_RS26260 and AMIS_RS09665 and AMIS_RS16135 and AMIS_RS41225 and AMIS_RS07820 and AMIS_RS15885 | -
NCAIR synthetase and NCAIR mutase | ATP + H2CO3 + AIR => ADP + Phosphate + H+ + 5'-Phosphoribosyl-4-carboxy-5-aminoimidazole | cytosol | - | AMIS_RS04085 and AMIS_RS04080 | -
FMN-dependent monooxygenase (hexanesulfonate) | O2 + FMNH2 + hexanesulfonate => H2O + FMN + H+ + Sulfite + hexanal | cytosol | - | AMIS_RS18845 and AMIS_RS16840 and AMIS_RS19485 | -
sulphite reductase | 3 H2O + H2S + 3 Oxidizedferredoxin <=> 6 H+ + Sulfite + 3 Reducedferredoxin | cytosol | 1.8.7.1 | AMIS_RS35990 | -
14-methyl-trans-pentadec-2-enoyl-ACP:NAD+ oxidoreductase (A-specific) | NADH + H+ + 14-methyl-trans-pentadec-2-enoyl-ACP => NAD + 14-methyl-pentadecanoyl-ACP | cytosol | 1.3.1.0 | AMIS_RS08400 | -
4-amino-5-hydroxymethyl-2-methylpyrimidine synthetase | H2O + AIR <=> 0.5 O2 + Phosphate + H+ + Glycolaldehyde + Toxopyrimidine | cytosol | - | AMIS_RS03280 | -
Acetyl-CoA:carbon-dioxide ligase (ADP-forming) | Acetyl-CoA + Carboxybiotin-carboxyl-carrier protein => Malonyl-CoA + Holo-[carboxylase] | cytosol | 6.4.1.2 | AMIS_RS36730 | -
10-methyl-trans-undec-2-enoyl-ACP:NAD+ oxidoreductase (A-specific) | NADH + H+ + 10-methyl-trans-undec-2-enoyl-ACP => NAD + 10-methyl-undecanoyl-ACP | cytosol | 1.3.1.0 | AMIS_RS08400 | -
10-methyl-undecanoyl-ACP:malonyl-[acyl-carrier-protein] C-acyltransferase (decarboxylating) | Malonyl-acyl-carrierprotein- + 10-methyl-undecanoyl-ACP => CO2 + ACP + 12-methyl-3-oxo-tridecanoyl-ACP | cytosol | 2.3.1.0 | AMIS_RS06585 and AMIS_RS13495 and AMIS_RS08710 and AMIS_RS21815 and AMIS_RS06595 | -
12-methyl-3-oxo-tridecanoyl-ACP:NADP+ oxidoreductase | NADPH + H+ + 12-methyl-3-oxo-tridecanoyl-ACP <=> NADP + 12-methyl-3-hydroxy-tridecanoyl-ACP | cytosol | 1.1.1.0 | AMIS_RS02140 and AMIS_RS28770 and AMIS_RS15915 and AMIS_RS27810 and AMIS_RS02655 and AMIS_RS09675 and AMIS_RS08395 and AMIS_RS20855 and AMIS_RS27710 and AMIS_RS15500 and AMIS_RS19990 and AMIS_RS30405 and AMIS_RS29125 and AMIS_RS13370 and AMIS_RS36320 and AMIS_RS36430 and AMIS_RS39210 and AMIS_RS08280 and AMIS_RS17395 and AMIS_RS27690 and AMIS_RS24805 and AMIS_RS18310 and AMIS_RS13440 and AMIS_RS35760 and AMIS_RS02680 and AMIS_RS15410 and AMIS_RS13475 and AMIS_RS12870 and AMIS_RS39435 and AMIS_RS16010 | -
6-methyl-trans-hept-2-enoyl-ACP:NAD+ oxidoreductase (A-specific) | NADH + H+ + 6-methyl-trans-hept-2-enoyl-ACP => NAD + 6-methyl-heptanoyl-ACP | cytosol | 1.3.1.0 | AMIS_RS08400 | -
6-methyl-heptanoyl-ACP:malonyl-[acyl-carrier-protein] C-acyltransferase (decarboxylating) | Malonyl-acyl-carrierprotein- + 6-methyl-heptanoyl-ACP => CO2 + ACP + 8-methyl-3-oxo-nonanoyl-ACP | cytosol | 2.3.1.0 | AMIS_RS21815 and AMIS_RS06585 and AMIS_RS13495 and AMIS_RS08710 and AMIS_RS06595 | -
8-methyl-3-oxo-nonanoyl-ACP:NADP+ oxidoreductase | NADPH + H+ + 8-methyl-3-oxo-nonanoyl-ACP <=> NADP + 8-methyl-3-hydroxy-nonanoyl-ACP | cytosol | 1.1.1.0 | AMIS_RS02140 and AMIS_RS28770 and AMIS_RS27810 and AMIS_RS15915 and AMIS_RS02655 and AMIS_RS09675 and AMIS_RS08395 and AMIS_RS20855 and AMIS_RS27710 and AMIS_RS15500 and AMIS_RS19990 and AMIS_RS30405 and AMIS_RS29125 and AMIS_RS13370 and AMIS_RS36320 and AMIS_RS36430 and AMIS_RS39210 and AMIS_RS17395 and AMIS_RS08280 and AMIS_RS27690 and AMIS_RS24805 and AMIS_RS18310 and AMIS_RS13440 and AMIS_RS35760 and AMIS_RS15410 and AMIS_RS02680 and AMIS_RS13475 and AMIS_RS12870 and AMIS_RS39435 and AMIS_RS16010 | -
guanylate kinase (GMP:dATP) | H+ + dATP + GMP <=> GDP + dADP | cytosol | - | AMIS_RS30575 | -
Isomaltose 6-alpha-D-glucanohydrolase | H2O + Brachiose => 2 D-Glucose | cytosol | 3.2.1.10 | AMIS_RS32380 | -
D-glucose aldose-ketose-isomerase | D-Glucose <=> D-Fructose | cytosol | 5.3.1.5 | AMIS_RS05220 | -
beta-glucosidase (methyl-alpha-D-glucoside) | H2O + alpha-Methyl-D-glucoside <=> D-Glucose + Methanol | cytosol | 3.2.1.21 | AMIS_RS37800 and AMIS_RS05035 and AMIS_RS08625 and AMIS_RS13010 and AMIS_RS31735 and AMIS_RS05940 and AMIS_RS18580 and AMIS_RS17665 and AMIS_RS18335 and AMIS_RS01900 and AMIS_RS14510 | -
beta-glucosidase | H2O + beta-Methylglucoside <=> D-Glucose + Methanol | cytosol | 3.2.1.21 | AMIS_RS05035 and AMIS_RS37800 and AMIS_RS08625 and AMIS_RS31735 and AMIS_RS13010 and AMIS_RS18580 and AMIS_RS05940 and AMIS_RS17665 and AMIS_RS18335 and AMIS_RS01900 and AMIS_RS14510 | -
RNA transcription | => RNA transcription | cytosol | - | AMIS_RS34635 and AMIS_RS40120 and AMIS_RS33795 and AMIS_RS03030 and AMIS_RS34340 and AMIS_RS40030 and AMIS_RS34845 and AMIS_RS03220 and AMIS_RS03035 | -
alpha-N-arabinofuranosidase | 2 H2O + Arabinan => 3 L-Arabinose | cytosol | 3.2.1.55 | AMIS_RS27755 and AMIS_RS33285 and AMIS_RS21765 | -
Ferrocytochrome-c:oxygen oxidoreductase | O2 + 4 H+ + 4 Cytochrome c2+ <=> 2 H2O + 4 Cytochrome c3+ | cytosol | 1.7.2.1, 1.9.3.1 | AMIS_RS07130 or (AMIS_RS04680 and AMIS_RS08665 and AMIS_RS19245) or AMIS_RS07160 | -
N-(omega)-Hydroxyarginine,NADPH:oxygen oxidoreductase | NADPH + O2 + 2 N-(omega)-Hydroxyarginine <=> NADP + 5 H+ + 2 Citrulline + 2 NO | cytosol | 1.14.13.39 | AMIS_RS35595 | -
aldehyde dehydrogenase (aminoacetaldehyde, NAD) | H2O + NAD + Aminoacetaldehyde => NADH + Glycine + 2 H+ | cytosol | - | AMIS_RS10745 and AMIS_RS16150 and AMIS_RS36855 and AMIS_RS04325 and AMIS_RS24675 and AMIS_RS36860 and AMIS_RS11365 and AMIS_RS40510 and AMIS_RS36480 and AMIS_RS28155 and AMIS_RS28140 and AMIS_RS27610 and AMIS_RS35400 | -
aminopeptidase | H2O + Ala-Leu => L-Alanine + L-Leucine | cytosol | 3.4.13.18 | (AMIS_RS03185 and AMIS_RS12960 and AMIS_RS34370 and AMIS_RS29425) or (AMIS_RS07015 and AMIS_RS37315) or (AMIS_RS05565 and AMIS_RS05800) | -
FACOAL170(anteiso) | ATP + CoA + fa12 => PPi + AMP + fa12coa | cytosol | 6.2.1.3 | AMIS_RS24405 and AMIS_RS26185 and AMIS_RS37430 and AMIS_RS02145 and AMIS_RS27705 and AMIS_RS09750 and AMIS_RS27795 and AMIS_RS08700 and AMIS_RS28285 and AMIS_RS20720 and AMIS_RS29865 and AMIS_RS29820 and AMIS_RS09740 and AMIS_RS36490 and AMIS_RS26260 and AMIS_RS09665 and AMIS_RS16135 and AMIS_RS41225 and AMIS_RS07820 and AMIS_RS15885 | -
Protein biosynthesis | => Protein biosynthesis | cytosol | - | AMIS_RS30745 and AMIS_RS13905 and AMIS_RS13915 and AMIS_RS03055 and AMIS_RS40125 and AMIS_RS03200 and AMIS_RS03005 and AMIS_RS06975 and AMIS_RS30075 and AMIS_RS30435 and AMIS_RS34630 and AMIS_RS35575 and AMIS_RS07840 and AMIS_RS31015 and AMIS_RS16200 and AMIS_RS03050 and AMIS_RS30450 and AMIS_RS38530 and AMIS_RS03085 and AMIS_RS39950 and AMIS_RS03165 and AMIS_RS03155 and AMIS_RS03125 and AMIS_RS15035 and AMIS_RS03105 and AMIS_RS30455 and AMIS_RS35640 and AMIS_RS38170 and AMIS_RS03025 and AMIS_RS05865 and AMIS_RS39945 and AMIS_RS34290 and AMIS_RS03090 and AMIS_RS03210 and AMIS_RS03075 and AMIS_RS03095 and AMIS_RS34855 and AMIS_RS03100 and AMIS_RS03215 and AMIS_RS05780 and AMIS_RS03335 and AMIS_RS05795 and AMIS_RS35210 and AMIS_RS03225 and AMIS_RS07605 and AMIS_RS03135 and AMIS_RS30890 and AMIS_RS02975 and AMIS_RS03150 and AMIS_RS03070 and AMIS_RS13910 and AMIS_RS03160 and AMIS_RS30440 and AMIS_RS34555 and AMIS_RS34905 and AMIS_RS06620 and AMIS_RS30695 and AMIS_RS05730 and AMIS_RS03340 and AMIS_RS03140 and AMIS_RS30545 and AMIS_RS39775 and AMIS_RS03120 and AMIS_RS03080 and AMIS_RS34650 and AMIS_RS03205 and AMIS_RS35200 and AMIS_RS05775 and AMIS_RS06495 and AMIS_RS36960 and AMIS_RS03110 and AMIS_RS03115 and AMIS_RS39960 and AMIS_RS03130 and AMIS_RS36605 and AMIS_RS15050 and AMIS_RS05695 and AMIS_RS03020 and AMIS_RS35205 and AMIS_RS03145 and AMIS_RS38355 and AMIS_RS03170 and AMIS_RS26935 and AMIS_RS37085 | -
FMNH2-dependent monooxygenase (butanesulfonate) | O2 + FMNH2 + butanesulfonate => H2O + FMN + H+ + Sulfite + Butanal | cytosol | 1.14.14.5 | AMIS_RS18845 and AMIS_RS16840 and AMIS_RS19485 | -
acyl-CoA dehydrogenase (decanoyl-CoA) | NADH + H+ + (2E)-Decenoyl-CoA => NAD + Decanoyl-CoA | cytosol | - | AMIS_RS12270 and AMIS_RS23450 and AMIS_RS04095 and AMIS_RS11360 | -
Maltodextrin glucosidase (dextrin) | 5 H2O + Dextrin => 6 D-Glucose | cytosol | - | AMIS_RS32380 | -
teichuronic acid (n=45), unlinked, GalNAc-GlcA repeated | 45 UDPglucuronate + 45 UDP-N-acetyl-D-galactosamine <=> 45 UDP + 45 UMP + teichuronic acid (GlcA + GalNac, 45 repeating unit) | cytosol | - | AMIS_RS09205 | -
2-Acetolactate methylmutase | ALCTT <=> 2-Oxo-3-hydroxyisovalerate | cytosol | 5.4.99.3 | AMIS_RS35125 | -
3-Oxooctodecanoyl-ACP:malonyl-[acyl-carrier-protein] C-acyltransferase (decarboxylating) | hexadecanoyl-acp + Malonyl-acyl-carrierprotein- => CO2 + ACP + 3-Oxooctodecanoyl-ACP | cytosol | 2.3.1.0 | AMIS_RS06585 and AMIS_RS13495 and AMIS_RS08710 and AMIS_RS21815 and AMIS_RS06595 | -
3-Hydroxyoctodecanoyl-ACP:NADP+ oxidoreductase | NADPH + H+ + 3-Oxooctodecanoyl-ACP <=> NADP + 3-Hydroxyoctodecanoyl-ACP | cytosol | 1.1.1.0 | AMIS_RS02140 and AMIS_RS28770 and AMIS_RS27810 and AMIS_RS15915 and AMIS_RS02655 and AMIS_RS09675 and AMIS_RS08395 and AMIS_RS20855 and AMIS_RS27710 and AMIS_RS15500 and AMIS_RS19990 and AMIS_RS30405 and AMIS_RS29125 and AMIS_RS13370 and AMIS_RS36320 and AMIS_RS36430 and AMIS_RS08280 and AMIS_RS17395 and AMIS_RS39210 and AMIS_RS27690 and AMIS_RS24805 and AMIS_RS18310 and AMIS_RS13440 and AMIS_RS35760 and AMIS_RS15410 and AMIS_RS02680 and AMIS_RS13475 and AMIS_RS12870 and AMIS_RS39435 and AMIS_RS16010 | -
rxn04132 | H2O + 5-Hydroxyisourate => CO2 + H+ + (R)-Allantoin | cytosol | - | - | -
D-mannose-6-phosphate aldose-ketose-isomerase | D-mannose-6-phosphate <=> D-fructose-6-phosphate | cytosol | 5.3.1.8 | AMIS_RS32385 and AMIS_RS04360 and AMIS_RS04655 | -
D-glucose-6-phosphate aldose-ketose-isomerase | D-glucose-6-phosphate <=> D-fructose-6-phosphate | cytosol | 5.3.1.9 | AMIS_RS24155 | -
ATP:5-dehydro-2-deoxy-D-gluconate 6-phosphotransferase | ATP + DKH <=> ADP + H+ + DKHP | cytosol | - | AMIS_RS19240 and AMIS_RS23895 | -
FACOAL140(ISO) | ATP + CoA + fa1 => PPi + AMP + fa1coa | cytosol | 6.2.1.3 | AMIS_RS15885 and AMIS_RS24405 and AMIS_RS27795 and AMIS_RS37430 and AMIS_RS02145 and AMIS_RS27705 and AMIS_RS09750 and AMIS_RS26185 and AMIS_RS28285 and AMIS_RS08700 and AMIS_RS20720 and AMIS_RS29865 and AMIS_RS09740 and AMIS_RS36490 and AMIS_RS26260 and AMIS_RS09665 and AMIS_RS16135 and AMIS_RS41225 and AMIS_RS07820 and AMIS_RS29820 | -
4-methyl-trans-pent-2-enoyl-ACP:NAD+ oxidoreductase (A-specific) | NADH + H+ + 4-methyl-trans-pent-2-enoyl-ACP => NAD + 4-methyl-pentanoyl-ACP | cytosol | 1.3.1.0 | AMIS_RS08400 | -
4-methyl-pentanoyl-ACP:malonyl-[acyl-carrier-protein] C-acyltransferase (decarboxylating) | Malonyl-acyl-carrierprotein- + 4-methyl-pentanoyl-ACP => CO2 + ACP + 6-methyl-3-oxo-heptanoyl-ACP | cytosol | 2.3.1.0 | AMIS_RS21815 and AMIS_RS06585 and AMIS_RS13495 and AMIS_RS08710 and AMIS_RS06595 | -
6-methyl-3-oxo-heptanoyl-ACP:NADP+ oxidoreductase | NADPH + H+ + 6-methyl-3-oxo-heptanoyl-ACP <=> NADP + 6-methyl-3-hydroxy-heptanoyl-ACP | cytosol | 1.1.1.0 | AMIS_RS02140 and AMIS_RS28770 and AMIS_RS15915 and AMIS_RS27810 and AMIS_RS02655 and AMIS_RS09675 and AMIS_RS08395 and AMIS_RS20855 and AMIS_RS27710 and AMIS_RS15500 and AMIS_RS19990 and AMIS_RS30405 and AMIS_RS29125 and AMIS_RS13370 and AMIS_RS36320 and AMIS_RS36430 and AMIS_RS08280 and AMIS_RS17395 and AMIS_RS39210 and AMIS_RS27690 and AMIS_RS24805 and AMIS_RS18310 and AMIS_RS13440 and AMIS_RS35760 and AMIS_RS02680 and AMIS_RS15410 and AMIS_RS13475 and AMIS_RS12870 and AMIS_RS39435 and AMIS_RS16010 | -
12-methyl-trans-tridec-2-enoyl-ACP:NAD+ oxidoreductase (A-specific) | NADH + H+ + 12-methyl-trans-tridec-2-enoyl-ACP => NAD + 12-methyl-tridecanoyl-ACP | cytosol | 1.3.1.0 | AMIS_RS08400 | -
12-methyl-tridecanoyl-ACP:malonyl-[acyl-carrier-protein] C-acyltransferase (decarboxylating) | Malonyl-acyl-carrierprotein- + 12-methyl-tridecanoyl-ACP => CO2 + ACP + 14-methyl-3-oxo-pentadecanoyl-ACP | cytosol | 2.3.1.0 | AMIS_RS21815 and AMIS_RS06585 and AMIS_RS13495 and AMIS_RS08710 and AMIS_RS06595 | -
14-methyl-3-oxo-pentadecanoyl-ACP:NADP+ oxidoreductase | NADPH + H+ + 14-methyl-3-oxo-pentadecanoyl-ACP <=> NADP + 14-methyl-3-hydroxy-pentadecanoyl-ACP | cytosol | 1.1.1.0 | AMIS_RS02140 and AMIS_RS28770 and AMIS_RS15915 and AMIS_RS27810 and AMIS_RS02655 and AMIS_RS09675 and AMIS_RS08395 and AMIS_RS20855 and AMIS_RS27710 and AMIS_RS15500 and AMIS_RS19990 and AMIS_RS30405 and AMIS_RS29125 and AMIS_RS13370 and AMIS_RS36320 and AMIS_RS36430 and AMIS_RS39210 and AMIS_RS17395 and AMIS_RS08280 and AMIS_RS27690 and AMIS_RS24805 and AMIS_RS18310 and AMIS_RS13440 and AMIS_RS35760 and AMIS_RS02680 and AMIS_RS15410 and AMIS_RS13475 and AMIS_RS12870 and AMIS_RS39435 and AMIS_RS16010 | -
Glycerone phosphate phosphohydrolase (alkaline optimum) | H2O + Glycerone-phosphate => Phosphate + Glycerone | cytosol | 3.1.3.1, 3.1.3.2 | AMIS_RS39050 and AMIS_RS40165 and AMIS_RS29260 and AMIS_RS40625 and AMIS_RS38710 and AMIS_RS06875 and AMIS_RS29290 and AMIS_RS40525 and AMIS_RS29775 and AMIS_RS38715 and AMIS_RS02540 and AMIS_RS02190 | -
glycerol-3-phosphate: acyl-coa acyltransferase (16:0) | H+ + Glycerol-3-phosphate + Palmitoyl-CoA => CoA + 1-hexadecanoyl-sn-glycerol 3-phosphate | cytosol | 2.3.1.15 | AMIS_RS34850 | -
palmitoyl-1-acylglycerol-3-phosphate O-acyltransferase | Palmitoyl-CoA + 1-hexadecanoyl-sn-glycerol 3-phosphate => CoA + 1,2-dihexadecanoyl-sn-glycerol 3-phosphate | cytosol | 2.3.1.51 | AMIS_RS07295 and AMIS_RS36240 and AMIS_RS15225 and AMIS_RS30520 and AMIS_RS34955 and AMIS_RS20435 and AMIS_RS05735 and AMIS_RS35900 | -
4a-hydroxytetrahydrobiopterin hydro-lyase | 4a-Hydroxytetrahydrobiopterin <=> H2O + Dihydrobiopterin | cytosol | 4.2.1.96 | AMIS_RS39855 and AMIS_RS25855 | -
FACOAL170(ISO) | ATP + CoA + fa11 => PPi + AMP + fa11coa | cytosol | 6.2.1.3 | AMIS_RS15885 and AMIS_RS24405 and AMIS_RS27795 and AMIS_RS37430 and AMIS_RS27705 and AMIS_RS09750 and AMIS_RS26185 and AMIS_RS02145 and AMIS_RS28285 and AMIS_RS08700 and AMIS_RS20720 and AMIS_RS29865 and AMIS_RS09740 and AMIS_RS36490 and AMIS_RS26260 and AMIS_RS09665 and AMIS_RS16135 and AMIS_RS41225 and AMIS_RS07820 and AMIS_RS29820 | -
FACOAL150(ISO) | ATP + CoA + fa3 => PPi + AMP + fa3coa | cytosol | 6.2.1.3 | AMIS_RS15885 and AMIS_RS24405 and AMIS_RS27795 and AMIS_RS37430 and AMIS_RS02145 and AMIS_RS26185 and AMIS_RS09750 and AMIS_RS27705 and AMIS_RS08700 and AMIS_RS28285 and AMIS_RS20720 and AMIS_RS29865 and AMIS_RS09740 and AMIS_RS36490 and AMIS_RS26260 and AMIS_RS09665 and AMIS_RS16135 and AMIS_RS41225 and AMIS_RS07820 and AMIS_RS29820 | -
Dihydrolipoamide:NAD+ oxidoreductase | NAD + Dihydrolipoamide <=> NADH + H+ + Lipoamide | cytosol | 1.8.1.4 | AMIS_RS07005 or AMIS_RS36775 | -
6-phospho-beta-D-glucosyl-(1->4)-D-glucose 6-phosphoglucohydrolase | H2O + cellobiose 6-phoshate => D-Glucose + D-glucose-6-phosphate | cytosol | 3.2.1.86 | AMIS_RS27205 | -
8-methyl-trans-non-2-enoyl-ACP:NAD+ oxidoreductase (A-specific) | NADH + H+ + 8-methyl-trans-non-2-enoyl-ACP => NAD + 8-methyl-nonanoyl-ACP | cytosol | 1.3.1.0 | AMIS_RS08400 | -
8-methyl-nonanoyl-ACP:malonyl-[acyl-carrier-protein] C-acyltransferase (decarboxylating) | Malonyl-acyl-carrierprotein- + 8-methyl-nonanoyl-ACP => CO2 + ACP + 10-methyl-3-oxo-undecanoyl-ACP | cytosol | 2.3.1.0 | AMIS_RS21815 and AMIS_RS06585 and AMIS_RS13495 and AMIS_RS08710 and AMIS_RS06595 | -
10-methyl-3-oxo-undecanoyl-ACP:NADP+ oxidoreductase | NADPH + H+ + 10-methyl-3-oxo-undecanoyl-ACP <=> NADP + 10-methyl-3-hydroxy-undecanoyl-ACP | cytosol | 1.1.1.0 | AMIS_RS02140 and AMIS_RS28770 and AMIS_RS15915 and AMIS_RS27810 and AMIS_RS02655 and AMIS_RS09675 and AMIS_RS08395 and AMIS_RS20855 and AMIS_RS27710 and AMIS_RS15500 and AMIS_RS19990 and AMIS_RS30405 and AMIS_RS29125 and AMIS_RS13370 and AMIS_RS36320 and AMIS_RS36430 and AMIS_RS39210 and AMIS_RS08280 and AMIS_RS17395 and AMIS_RS27690 and AMIS_RS24805 and AMIS_RS18310 and AMIS_RS13440 and AMIS_RS35760 and AMIS_RS02680 and AMIS_RS15410 and AMIS_RS13475 and AMIS_RS12870 and AMIS_RS39435 and AMIS_RS16010 | -
1,4-alpha-glucan-branching enzyme | Phosphate + Glycogen <=> Glucose-1-phosphate + glycogen(n-1) | cytosol | - | AMIS_RS32795 | -
acyl-CoA dehydrogenase (dodecanoyl-CoA) | NADH + H+ + (2E)-Dodecenoyl-CoA => NAD + Lauroyl-CoA | cytosol | - | AMIS_RS12270 and AMIS_RS23450 and AMIS_RS04095 and AMIS_RS11360 | -
rxn04133 | H2O + 5-Hydroxyisourate => CO2 + H+ + Allantoin | cytosol | - | - | -
Allantoin amidohydrolase | H2O + Allantoin <=> Allantoate | cytosol | 3.5.2.5 | AMIS_RS28260 and AMIS_RS31385 | -
Nomega,Nomega'-dimethyl-L-arginine dimethylamidohydrolase | H2O + NG,NG-Dimethyl-L-arginine => Citrulline + (CH3)2NH | cytosol | 3.5.3.18 | AMIS_RS39795 and AMIS_RS35830 | -
Acetamide amidohydrolase | H2O + Acetamide => NH3 + Acetate | cytosol | 3.5.1.4 | AMIS_RS26980 | -
Cystathionine L-homocysteine-lyase (deaminating) | H2O + Cystathionine => NH3 + Pyruvate + Homocysteine | cytosol | 4.4.1.8 | AMIS_RS15770 and AMIS_RS20875 | -
2-Acetolactate pyruvate-lyase (carboxylating) | TPP + ALCTT <=> Pyruvate + 2-Hydroxyethyl-ThPP | cytosol | 2.2.1.6 | AMIS_RS35130 and AMIS_RS35135 | -
3-deoxy-D-manno-octulosonate D-arabinose-lyase (pyruvate-forming) | Pyruvate + D-Arabinose => KDO | cytosol | 4.1.2.23 | - | -
(S)-2-Aceto-2-hydroxybutanoate pyruvate-lyase (carboxylating) | 2-Oxobutyrate + 2-Hydroxyethyl-ThPP <=> TPP + 2-Aceto-2-hydroxybutanoate | cytosol | 2.2.1.6 | AMIS_RS35130 and AMIS_RS35135 | -
trans-Octodec-2-enoyl-ACP:NAD+ oxidoreductase (A-specific) | NADH + H+ + trans-Octodec-2-enoyl-ACP => NAD + Octodecanoyl-ACP | cytosol | 1.3.1.0 | AMIS_RS08400 | -
2-Methylpropanoyl-CoA:oxygen 2,3-oxidoreductase | O2 + 2 Isobutyryl-CoA => 2 H2O + 2 Methacrylyl-CoA | cytosol | 1.3.99.2 | AMIS_RS13375 and AMIS_RS18705 and AMIS_RS09655 and AMIS_RS36445 and AMIS_RS18315 and AMIS_RS16140 and AMIS_RS16015 and AMIS_RS28405 and AMIS_RS09650 and AMIS_RS28135 and AMIS_RS28070 and AMIS_RS18305 | -
S-Adenosyl-L-methionine hydrolase | H+ + 5-Methylthioadenosine + L-Homoserine => H2O + S-Adenosyl-L-methionine | cytosol | 3.3.1.2 | - | -
2-octaprenyl-6-methoxyphenol hydroxylase | O2 + 2-Octaprenyl-6-methoxyphenol => H2O + 2-Octaprenyl-6-methoxy-1,4-benzoquinone | cytosol | - | - | -
2-octaprenylphenol hydroxylase | O2 + 2 2-Octaprenylphenol => 2 2-Octaprenyl-6-hydroxyphenol | cytosol | - | - | -
menaquinone biosynthesis protein-related | 2-Oxoglutarate + H+ + Isochorismate => CO2 + Pyruvate + SHCHC | cytosol | 2.5.1.64, 4.1.1.71, 4.1.3.- | - | -
Adenosine 3',5'-bisphosphate 3'-phosphohydrolase | H2O + Adenosine 3-5-bisphosphate => Phosphate + AMP | cytosol | 3.1.3.7 | - | -
stearoyl-cardiolipin synthase | 2 Phosphatidylglycerol dioctadecanoyl => Glycerol + Stearoylcardiolipin (B. subtilis) | cytosol | - | - | -
peptide-methionine:thioredoxin-disulfide S-oxidoreductase | H2O + trdox + Peptide-L-methionine <=> trdrd + Peptide-L-methionine (R)-S-oxide | cytosol | 1.8.4.12 | AMIS_RS33610 | -
hydrogen peroxide reductase (thioredoxin) | H2O2 + trdrd => 2 H2O + trdox | cytosol | 1.11.1.- | AMIS_RS40065 and AMIS_RS35865 and AMIS_RS37240 | -